Histidine metabolism in Timonella senegalensis JC301
Subsystem of EMBL GEMs Timonella senegalensis JC301, a genome-scale metabolic model of Timonella senegalensis JC301. It holds 10 reactions and 10 genes.
The model file names no subsystems; reactions are grouped by the subsystem or pathway that their identifiers have in BiGG, VMH, KEGG or MetaCyc, so a group may be only a fragment of its pathway.

reaction | equation | compartment | EC | gene rule | PMID
PRPPS: Phosphoribosylpyrophosphate synthetase | ATP + Alpha-D-Ribose 5-phosphate ⇌ AMP + H+ + 5-Phospho-alpha-D-ribose 1-diphosphate | cytosol | 2.7.6.1 | WP_019148986.1 | -
ATPPRT: ATP phosphoribosyltransferase | ATP + 5-Phospho-alpha-D-ribose 1-diphosphate → Diphosphate + 1-(5-Phosphoribosyl)-ATP | cytosol | 2.4.2.17 | WP_019148094.1 | -
PRATPP: Phosphoribosyl-ATP pyrophosphatase | H2O + 1-(5-Phosphoribosyl)-ATP → H+ + Diphosphate + 1-(5-Phosphoribosyl)-AMP | cytosol | 3.6.1.31 | WP_019148095.1 | -
PRAMPC: Phosphoribosyl-AMP cyclohydrolase | H2O + 1-(5-Phosphoribosyl)-AMP → 1-(5-Phosphoribosyl)-5-[(5-phosphoribosylamino)methylideneamino]imidazole-4-carboxamide | cytosol | 3.5.4.19 | WP_019147991.1 | -
PRMICI: 1-(5-phosphoribosyl)-5-[(5-phosphoribosylamino)methylideneamino)imidazole-4-carboxamide isomerase | 1-(5-Phosphoribosyl)-5-[(5-phosphoribosylamino)methylideneamino]imidazole-4-carboxamide ⇌ 5-[(5-phospho-1-deoxyribulos-1-ylamino)methylideneamino]-1-(5-phosphoribosyl)imidazole-4-carboxamide | cytosol | 5.3.1.16 | WP_019148711.1 | -
IG3PS: Imidazole-glycerol-3-phosphate synthase | L-Glutamine + 5-[(5-phospho-1-deoxyribulos-1-ylamino)methylideneamino]-1-(5-phosphoribosyl)imidazole-4-carboxamide → 5-Amino-1-(5-Phospho-D-ribosyl)imidazole-4-carboxamide + D-erythro-1-(Imidazol-4-yl)glycerol 3-phosphate + L-Glutamate + H+ | cytosol | 4.1.3.- | WP_019147988.1 | -
IGPDH: Imidazoleglycerol-phosphate dehydratase | D-erythro-1-(Imidazol-4-yl)glycerol 3-phosphate → H2O + 3-(Imidazol-4-yl)-2-oxopropyl phosphate | cytosol | 4.2.1.19 | WP_019148708.1 | -
HSTPT: Histidinol-phosphate transaminase | L-Glutamate + 3-(Imidazol-4-yl)-2-oxopropyl phosphate → 2-Oxoglutarate + L-Histidinol phosphate | cytosol | 2.6.1.9 | WP_019147470.1 or WP_019148707.1 | -
HISTP: Histidinol-phosphatase | H2O + L-Histidinol phosphate → L-Histidinol + Phosphate | cytosol | 3.1.3.15 | - | -
HISTD: Histidinol dehydrogenase | H2O + L-Histidinol + 2 Nicotinamide adenine dinucleotide → 3 H+ + L-Histidine + 2 Nicotinamide adenine dinucleotide - reduced | cytosol | 1.1.1.23 | WP_040595107.1 | -

Genes: WP_019148094.1, WP_040595107.1, WP_019147470.1, WP_019148707.1, WP_019147988.1, WP_019148708.1, WP_019147991.1, WP_019148095.1, WP_019148711.1, WP_019148986.1